Novosphingobium aricivorans DSM 12444 (complicatedZ/CGP): Methionine and cysteine metabolism
Organism: Novosphingobium aromaticivorans DSM 12444
20 reactions and 18 genes.

1. O-Acetyl-L-homoserine acetate-lyase (AHSERL3), EC 2.5.1.49
   O-Acetyl-L-homoserine + Reduced thioredoxin + thiosulfate(2-) <-> Acetate + H+ + L-homocysteine + Sulfite + Oxidized thioredoxin  (cytosol)
   Genes: SARO_RS04055 or SARO_RS13530

2. cysteine synthase (Thiosulfate) (CYSS3r), EC 2.5.1.47
   O-Acetyl-L-serine + Reduced thioredoxin + thiosulfate(2-) <-> Acetate + L-cysteine + H+ + Sulfite + Oxidized thioredoxin  (cytosol)
   Genes: SARO_RS05590 or SARO_RS10575 or SARO_RS05295

3. Cysteine Desulfhydrase (CYSDS), EC 4.4.1.1
   L-cysteine + H2O -> Hydrogen sulfide + Ammonium + Pyruvate  (cytosol)
   Genes: SARO_RS12875

4. O-acetylhomoserine (thiol)-lyase (AHSERL2), EC 2.5.1.49
   O-Acetyl-L-homoserine + Hydrogen sulfide -> Acetate + H+ + L-homocysteine  (cytosol)
   Genes: SARO_RS04055 or SARO_RS13530

5. Adenosylhomocysteinase (AHC), EC 3.3.1.1
   S-Adenosyl-L-homocysteine + H2O <-> Adenosine + L-homocysteine  (cytosol)
   Genes: SARO_RS10070

6. homocysteine S-methyltransferase (HCYSMT), EC 2.1.1.10
   S-Adenosyl-L-methionine + L-homocysteine -> S-Adenosyl-L-homocysteine + H+ + L-methionine  (cytosol)
   Genes: SARO_RS12415

7. S-adenosylhomocysteine nucleosidase reversible (AHCYSNS_r), EC 3.2.2.9
   S-Adenosyl-L-homocysteine + H2O <-> Adenine + S-Ribosyl-L-homocysteine  (cytosol)
   Genes: SARO_RS16725 and SARO_RS16725

8. Methionine Adenosyltransferase (METAT), EC 2.5.1.6
   ATP + H2O + L-methionine -> S-Adenosyl-L-methionine + phosphate + Diphosphate  (cytosol)
   Genes: SARO_RS01425

9. L-methionine-S-oxide reductase, reversible (METSOXR1r), EC 1.8.4.13, 1.8.4.14
   L-Methionine Sulfoxide + Reduced thioredoxin <-> H2O + L-methionine + Oxidized thioredoxin  (cytosol)
   Genes: SARO_RS15720 or SARO_RS00780

10. 5-MethyltetrahydrofolateL-homocysteine S-methyltransferase (METSr), EC 2.1.1.13
   5-Methyltetrahydrofolate + L-homocysteine <-> H+ + L-methionine + 5,6,7,8-Tetrahydrofolate  (cytosol)
   Genes: SARO_RS16275 or SARO_RS16280

11. Homocysteine Methyltransferase (HCYSMT2), EC 2.1.1.10
   L-homocysteine + S-Methyl-L-methionine -> H+ + 2 L-methionine  (cytosol)
   Genes: SARO_RS12415

12. cysteine synthase (CYSS), EC 2.5.1.47
   O-Acetyl-L-serine + Hydrogen sulfide -> Acetate + L-cysteine + H+  (cytosol)
   Genes: SARO_RS05295 or SARO_RS05590 or SARO_RS10575

13. O-Acetyl-L-homoserine succinate-lyase (adding cysteine) (METB1), EC 2.5.1.48
   O-Acetyl-L-homoserine + L-cysteine -> Acetate + L-cystathionine + H+  (cytosol)
   Genes: SARO_RS18390

14. cystathionine b-lyase (CYSTL), EC 4.4.1.8
   L-cystathionine + H2O -> L-homocysteine + Ammonium + Pyruvate  (cytosol)
   Genes: SARO_RS12875

15. O-succinylhomoserine lyase reversible (SHSL1r), EC 4.2.99.9
   L-cysteine + O-Succinyl-L-homoserine <-> L-cystathionine + H+ + Succinate  (cytosol)
   Genes: SARO_RS18390

16. O-succinylhomoserine lyase (H2S), irreversible (SHSL2), EC 4.2.99.9
   Hydrogen sulfide + O-Succinyl-L-homoserine -> H+ + L-homocysteine + Succinate  (cytosol)
   Genes: SARO_RS04055 or SARO_RS13530

17. homoserine O-succinyltransferase (HSST), EC 2.3.1.46
   L-homoserine + Succinyl-CoA -> CoA + O-Succinyl-L-homoserine  (cytosol)
   Genes: SARO_RS03415

18. O-succinylhomoserine lyase (elimination) (SHSL4)
   H2O + O-Succinyl-L-homoserine -> 2-Oxobutanoate + H+ + Ammonium + Succinate  (cytosol)
   Genes: SARO_RS18390

19. RE3009C
   Phosphoadenosine phosphosulfate + Reduced thioredoxin -> 2 H+ + adenosine 3,5-bismonophosphate(4-) + Sulfite + Oxidized thioredoxin  (cytosol)
   Genes: SARO_RS12905 and SARO_RS12905

20. Serine acetyltransferase (EC 2.3.1.30) (SERATi)
   Acetyl-CoA + L-serine -> O-Acetyl-L-serine + CoA  (cytosol)
   Genes: SARO_RS04510

Genes: SARO_RS10070, SARO_RS16725, SARO_RS04055, SARO_RS13530, SARO_RS12875, SARO_RS05295, SARO_RS05590, SARO_RS10575, SARO_RS12415, SARO_RS03415, SARO_RS01425, SARO_RS18390, SARO_RS15720, SARO_RS00780, SARO_RS16275, SARO_RS16280, SARO_RS12905, SARO_RS04510